fatty acid alpha-oxidation II in an organism or community that the file does not name
Subsystem of filtered-Reactions.tbl (DriesClose/Validation-PaRMMoSaHN), a genome-scale metabolic model of an organism or community that the file does not name. It holds 57 reactions and 1 gene.

1. 2,5-dioxopentanoate:NADP+ 5-oxidoreductase, EC 1.2.1.3, 1.1.1.70
   H2O + NADP + 2,5-Dioxopentanoate <-> 2 H+ + 2-Oxoglutarate + NADPH  (cytosol)
   Genes: EGBHEG_12345

2. Acetaldehyde:NAD+ oxidoreductase, EC 1.2.1.3, 1.1.1.70
   H2O + NAD + Acetaldehyde -> 2 H+ + NADH + Acetate  (cytosol)
   Genes: EGBHEG_12345

3. 3-aminopropanal:NAD+ oxidoreductase, EC 1.2.1.3, 1.1.1.70
   2 H+ + NADH + beta-Alanine <-> H2O + NAD + 3-Aminopropanal  (cytosol)
   Genes: EGBHEG_12345

4. Butanoate:CoA ligase (AMP-forming), EC 6.2.1.3
   ATP + CoA + Butyrate -> PPi + H+ + AMP + Butyryl-CoA  (cytosol)

5. Palmitate:CoA ligase (AMP-forming), EC 6.2.1.3
   ATP + CoA + Palmitate -> PPi + H+ + AMP + Palmitoyl-CoA  (cytosol)

6. D-Glyceraldehyde:NAD+ oxidoreductase, EC 1.2.1.3, 1.1.1.70
   H2O + NAD + D-Glyceraldehyde -> 2 H+ + NADH + Glycerate  (cytosol)
   Genes: EGBHEG_12345

7. 4-Aminobutyraldehyde:NAD+ oxidoreductase, EC 1.2.1.3, 1.1.1.70
   H2O + NADP + 4-Aminobutanal -> 2 H+ + NADPH + GABA  (cytosol)
   Genes: EGBHEG_12345

8. 4-aminobutanal:NAD+ 1-oxidoreductase, EC 1.2.1.3, 1.1.1.70
   H2O + NAD + 4-Aminobutanal -> 2 H+ + NADH + GABA  (cytosol)
   Genes: EGBHEG_12345

9. Indole-3-acetaldehyde:NAD+ oxidoreductase, EC 1.2.1.3, 1.1.1.70
   H2O + NAD + Indoleacetaldehyde <-> 2 H+ + NADH + Indoleacetate  (cytosol)
   Genes: EGBHEG_12345

10. 2-Propyn-1-al:NAD+ oxidoreductase, EC 1.2.1.3, 1.1.1.70
   H2O + NAD + 2-Propyn-1-al <-> 2 H+ + NADH + Propynoate  (cytosol)
   Genes: EGBHEG_12345

11. D-Glucuronolactone:NAD+ oxidoreductase, EC 1.2.1.3, 1.1.1.70
   2 H2O + NAD + Glucurone -> 3 H+ + NADH + D-Glucarate  (cytosol)
   Genes: EGBHEG_12345

12. 4-Trimethylammoniobutanal:NAD+ 1-oxidoreductase, EC 1.2.1.3, 1.1.1.70
   H2O + NAD + 4-Trimethylammoniobutanal <-> 2 H+ + NADH + gamma-butyrobetaine  (cytosol)
   Genes: EGBHEG_12345

13. 3,4-Dihydroxyphenylacetaldehyde:NAD+ oxidoreductase, EC 1.2.1.3, 1.1.1.70
   H2O + NAD + Protocatechuatealdehyde <-> 2 H+ + NADH + Homoprotocatechuate  (cytosol)
   Genes: EGBHEG_12345

14. (S)-Methylmalonate semialdehyde:NAD+ oxidoreductase, EC 1.2.1.3, 1.1.1.70
   H2O + NAD + 3-Oxo-2-methylpropanoate <-> 2 H+ + NADH + Methylmalonate  (cytosol)
   Genes: EGBHEG_12345

15. Imidazole acetaldehyde:NAD+ oxidoreductase, EC 1.2.1.3, 1.1.1.70
   H2O + NAD + Imidazole acetaldehyde <-> 2 H+ + NADH + 4-Imidazoleacetate  (cytosol)
   Genes: EGBHEG_12345

16. 3alpha,7alpha-Dihydroxy-5beta-cholestan-26-al:NAD+ oxidoreductase, EC 1.2.1.3, 1.1.1.70
   H2O + NAD + 3alpha,7alpha-Dihydroxy-5beta-cholestan-26-al <-> 2 H+ + NADH + 3alpha,7alpha-Dihydroxy-5beta-cholestanate  (cytosol)
   Genes: EGBHEG_12345

17. 3,4-Dihydroxymandelaldehyde:NAD+ oxidoreductase, EC 1.2.1.3, 1.1.1.70
   H2O + NAD + 3,4-Dihydroxymandelaldehyde <-> 2 H+ + NADH + Dihydroxymandelic acid  (cytosol)
   Genes: EGBHEG_12345

18. 3-Methoxy-4-hydroxyphenylglycolaldehyde:NAD+ oxidoreductase, EC 1.2.1.3, 1.1.1.70
   H2O + NAD + 3-Methoxy-4-hydroxyphenylglycolaldehyde <-> 2 H+ + NADH + Vanillylmandelic acid  (cytosol)
   Genes: EGBHEG_12345

19. 5-Hydroxyindoleacetaldehyde:NAD+ oxidoreductase, EC 1.2.1.3, 1.1.1.70
   H2O + NAD + 5-Hydroxyindoleacetaldehyde <-> 2 H+ + NADH + 5-Hydroxyindoleacetate  (cytosol)
   Genes: EGBHEG_12345

20. N4-Acetylaminobutanal:NAD+ oxidoreductase, EC 1.2.1.3, 1.1.1.70
   H2O + NAD + N4-Acetylaminobutanal <-> 2 H+ + NADH + 4-Acetamidobutanoate  (cytosol)
   Genes: EGBHEG_12345

21. Chloroacetaldehyde:NAD+ oxidoreductase, EC 1.2.1.3, 1.1.1.70
   H2O + NAD + 2-Chloroethanal <-> 2 H+ + NADH + Chloroacetic acid  (cytosol)
   Genes: EGBHEG_12345

22. Aldehyde:NAD+ oxidoreductase, EC 1.2.1.3, 1.1.1.70
   H2O + NAD + Perillaldehyde <-> 2 H+ + NADH + Perillic acid  (cytosol)
   Genes: EGBHEG_12345

23. FACOAL140(ISO), EC 6.2.1.3
   ATP + CoA + fa1 -> PPi + AMP + fa1coa  (cytosol)

24. FACOAL150(anteiso), EC 6.2.1.3
   ATP + CoA + fa4 -> PPi + AMP + fa4coa  (cytosol)

25. FACOAL150(ISO), EC 6.2.1.3
   ATP + CoA + fa3 -> PPi + AMP + fa3coa  (cytosol)

26. FACOAL160(ISO), EC 6.2.1.3
   ATP + CoA + fa6 -> PPi + AMP + fa6coa  (cytosol)

27. FACOAL170(anteiso), EC 6.2.1.3
   ATP + CoA + fa12 -> PPi + AMP + fa12coa  (cytosol)

28. FACOAL170(ISO), EC 6.2.1.3
   ATP + CoA + fa11 -> PPi + AMP + fa11coa  (cytosol)

29. acyl-coenzyme A ligase, EC 6.2.1.3
   ATP + CoA + Myristic acid -> PPi + H+ + AMP + Myristoyl-CoA  (cytosol)

30. fatty-acid-CoA ligase (decanoate transport via vectoral Co-A coupling), EC 6.2.1.3
   ATP [cytosol] + CoA [cytosol] + H+ [extracellular space] + Decanoate [extracellular space] -> PPi [cytosol] + 2 H+ [cytosol] + AMP [cytosol] + Decanoyl-CoA [cytosol]

31. fatty-acid-CoA ligase (dodecanoate transport via vectoral Co-A coupling), EC 6.2.1.3
   ATP [cytosol] + CoA [cytosol] + H+ [extracellular space] + ddca [extracellular space] -> PPi [cytosol] + 2 H+ [cytosol] + AMP [cytosol] + Lauroyl-CoA [cytosol]

32. fatty-acid-CoA ligase (tetradecanoate transport via vectoral Co-A coupling), EC 6.2.1.3
   ATP [cytosol] + CoA [cytosol] + H+ [extracellular space] + Myristic acid [extracellular space] -> PPi [cytosol] + 2 H+ [cytosol] + AMP [cytosol] + Myristoyl-CoA [cytosol]

33. fatty-acid-CoA ligase (tetradecenoate transport via vectoral Co-A coupling), EC 6.2.1.3
   ATP [cytosol] + CoA [cytosol] + H+ [extracellular space] + tetradecenoate [extracellular space] -> PPi [cytosol] + H+ [cytosol] + AMP [cytosol] + Tetradecenoyl-CoA [cytosol]

34. fatty-acid-CoA ligase (hexadecanoate transport via vectoral Co-A coupling), EC 6.2.1.3
   ATP [cytosol] + CoA [cytosol] + H+ [extracellular space] + Palmitate [extracellular space] -> PPi [cytosol] + 2 H+ [cytosol] + AMP [cytosol] + Palmitoyl-CoA [cytosol]

35. fatty-acid-CoA ligase (hexadecenoate transport via vectoral Co-A coupling), EC 6.2.1.3
   ATP [cytosol] + CoA [cytosol] + H+ [extracellular space] + hexadecenoate [extracellular space] -> PPi [cytosol] + H+ [cytosol] + AMP [cytosol] + Hexadecenoyl-CoA [cytosol]

36. fatty-acid-CoA ligase (octadecanoate transport via vectoral Co-A coupling), EC 6.2.1.3
   ATP [cytosol] + CoA [cytosol] + H+ [extracellular space] + ocdca [extracellular space] -> PPi [cytosol] + 2 H+ [cytosol] + AMP [cytosol] + strcoa [cytosol]

37. fatty-acid-CoA ligase (octadecenoate transport via vectoral Co-A coupling), EC 6.2.1.3
   ATP [cytosol] + CoA [cytosol] + H+ [extracellular space] + octadecenoate [extracellular space] -> PPi [cytosol] + H+ [cytosol] + AMP [cytosol] + Octadecenoyl-CoA [cytosol]

38. fatty-acid-CoA ligase (hexanoate transport via vectoral Co-A coupling), EC 6.2.1.3
   ATP [cytosol] + CoA [cytosol] + H+ [extracellular space] + Hexanoate [extracellular space] -> PPi [cytosol] + 2 H+ [cytosol] + AMP [cytosol] + Hexanoyl-CoA [cytosol]

39. fatty-acid-CoA ligase (octanoate transport via vectoral Co-A coupling), EC 6.2.1.3
   ATP [cytosol] + CoA [cytosol] + H+ [extracellular space] + octanoate [extracellular space] -> PPi [cytosol] + 2 H+ [cytosol] + AMP [cytosol] + Octanoyl-CoA [cytosol]

40. fatty-acid--CoA ligase (octadecynoate), EC 6.2.1.3
   ATP + CoA + octadecynoate -> PPi + AMP + Octadecynoyl-CoA  (cytosol)

41. acyl-coenzyme A ligase, EC 6.2.1.3
   ATP + CoA + ocdca -> PPi + H+ + AMP + strcoa  (cytosol)

42. acyl-coenzyme A ligase, EC 6.2.1.3
   ATP + CoA + ddca -> PPi + H+ + AMP + Lauroyl-CoA  (cytosol)

43. fatty-acid--CoA ligase (decanoate), peroxisomal, EC 6.2.1.3
   ATP + CoA + Decanoate -> PPi + H+ + AMP + Decanoyl-CoA  (cytosol)

44. 1-octanal dehydrogenase (NAD+), EC 1.2.1.3, 1.1.1.70
   H2O + NAD + octanal <-> 2 H+ + NADH + octanoate  (cytosol)
   Genes: EGBHEG_12345

45. octanoyl-CoA ligase, EC 6.2.1.3
   ATP + CoA + octanoate -> PPi + H+ + AMP + Octanoyl-CoA  (cytosol)

46. fatty-acid--CoA ligase (Iso-C16:1), EC 6.2.1.3
   ATP + CoA + Fatty acid (Iso-C16:1) <-> PPi + H+ + AMP + Iso-C16:1 CoA  (cytosol)

47. fatty-acid--CoA ligase (anteiso-C17:1), EC 6.2.1.3
   ATP + CoA + Fatty acid (Anteiso-C17:1) <-> PPi + H+ + AMP + Anteiso-C17:1 CoA  (cytosol)

48. fatty-acid--CoA ligase (Iso-C17:1), EC 6.2.1.3
   ATP + CoA + Fatty acid (Iso-C17:1) <-> PPi + H+ + AMP + Iso-C17:1 CoA  (cytosol)

49. fatty-acid--CoA ligase (Iso-C14:0), EC 6.2.1.3
   ATP + CoA + fa1 -> PPi + AMP + Iso-C14:0 CoA  (cytosol)

50. fatty-acid--CoA ligase (anteiso-C15:0), EC 6.2.1.3
   ATP + CoA + fa4 -> PPi + AMP + Anteiso-C15:0 CoA  (cytosol)

51. fatty-acid--CoA ligase (Iso-C15:0), EC 6.2.1.3
   ATP + CoA + fa3 -> PPi + AMP + Iso-C15:0 CoA  (cytosol)

52. fatty-acid--CoA ligase (Iso-C16:0), EC 6.2.1.3
   ATP + CoA + fa6 -> PPi + AMP + Iso-C16:0 CoA  (cytosol)

53. fatty-acid--CoA ligase (Iso-C17:0), EC 6.2.1.3
   ATP + CoA + fa11 -> PPi + AMP + Iso-C17:0 CoA  (cytosol)

54. acyl coa transferase (c18:1(c9)), EC 6.2.1.3
   ATP + CoA + Oleate -> PPi + H+ + AMP + cis-octadec-9-enoyl-coa  (cytosol)

55. aldehyde dehydrogenase, putative / antiquitin, putative, EC 1.2.1.3, 1.1.1.70
   H2O + NADP + Acetaldehyde -> 2 H+ + NADPH + Acetate  (cytosol)
   Genes: EGBHEG_12345

56. 3-Butyn-1-al:NAD+ oxidoreductase, EC 1.2.1.3, 1.1.1.70
   H2O + NAD + 3-Butyn-1-al <-> 2 H+ + NADH + 3-Butynoate  (cytosol)
   Genes: EGBHEG_12345

57. ALDEHYDE DEHYDROGENASE, EC 1.2.1.3, 1.1.1.70
   H2O + NAD + 2-Oxopropanal -> 2 H+ + Pyruvate + NADH  (cytosol)
   Genes: EGBHEG_12345